One subsystem of SRR9222050.asm1 (Gibbons-Lab/2021_microbiome_course_data), a genome-scale metabolic model of an organism or community that the file does not name: 9 reactions and 6 genes.
The model file names no subsystems; reactions are grouped by the subsystem or pathway that their identifiers have in BiGG, VMH, KEGG or MetaCyc, so a group may be only a fragment of its pathway.

reaction | equation | compartment | EC | gene rule | PMID
A6PAG | ATP + D-Galactose => ADP + D-Galactose 6-phosphate + H+ | cytosol | - | k141_38_56 | -
A6PAG2 | ATP + Beta D-Galactose => ADP + D-Galactose 6-phosphate + H+ | cytosol | - | k141_38_56 | -
ABFPT2 | ATP + Beta-D-fructose => ADP + D-Fructose 6-phosphate + H+ | cytosol | - | - | -
CD6P | CTP + D-Fructose 6-phosphate => CDP + D-Fructose 1,6-bisphosphate + H+ | cytosol | - | k141_14_154 | -
ID6P | D-Fructose 6-phosphate + ITP => D-Fructose 1,6-bisphosphate + H+ + IDP | cytosol | - | k141_14_154 | -
UTP:D-fructose-6-phosphate 1-phosphotransferase EC:2.7.1.11 | D-Fructose 6-phosphate + UTP => D-Fructose 1,6-bisphosphate + H+ + UDP | cytosol | - | k141_14_154 | -
D Fructose 1 phosphate D glyceraldehyde 3 phosphate lyase | D-Fructose 1-phosphate <=> Dihydroxyacetone phosphate + D-Glyceraldehyde | cytosol | 4.1.2.13 | k141_16_45 | -
Mannose 1 phosphate guanylyltransferase | GTP + H+ + D-Mannose 1-phosphate => GDP-D-mannose + Diphosphate | cytosol | 2.7.7.13 | k141_41_181 | -
D sorbitol dehydrogenase  D fructose producing | NAD+ + D-Sorbitol => D-Fructose + H+ + NADH | cytosol | 1.1.1.14, 1.1.1.15 | k141_27_21 or k141_27_7 | -

Subsystem: Fructose and mannose metabolism